Cardiolipin Biosynthesis CL(14:1(9Z)/18:1(11Z)/18:1(11Z)/18:3(9Z,12Z,15Z)) (SMP0097501, PW098524)

Organism: Drosophila melanogaster
Category: Metabolic

Description:
Cardiolipin (CL) is an important component of the inner mitochondrial membrane where it constitutes about 20% of the total lipid composition. It is essential for the optimal function of numerous enzymes that are involved in mitochondrial energy metabolism (Wikipedia). Cardiolipin biosynthesis occurs mainly in the mitochondria, but there also exists an alternative synthesis route for CDP-diacylglycerol that takes place in the endoplasmic reticulum. This second route may supplement this pathway. All membrane-localized enzymes are coloured dark green in the image. First, dihydroxyacetone phosphate (or glycerone phosphate) from glycolysis is used by the cytosolic enzyme glycerol-3-phosphate dehydrogenase [NAD(+)] to synthesize sn-glycerol 3-phosphate. Second, the mitochondrial outer membrane enzyme glycerol-3-phosphate acyltransferase esterifies an acyl-group to the sn-1 position of sn-glycerol 3-phosphate to form 1-acyl-sn-glycerol 3-phosphate (lysophosphatidic acid or LPA). Third, the enzyme 1-acyl-sn-glycerol-3-phosphate acyltransferase converts LPA into phosphatidic acid (PA or 1,2-diacyl-sn-glycerol 3-phosphate) by esterifying an acyl-group to the sn-2 position of the glycerol backbone. PA is then transferred to the inner mitochondrial membrane to continue cardiolipin synthesis. Fourth, magnesium-dependent phosphatidate cytidylyltransferase catalyzes the conversion of PA into CDP-diacylglycerol. Fifth, CDP-diacylglycerol--glycerol-3-phosphate 3-phosphatidyltransferase synthesizes phosphatidylglycerophosphate (PGP). Sixth, phosphatidylglycerophosphatase and protein-tyrosine phosphatase dephosphorylates PGP to form phosphatidylglycerol (PG). Last, cardiolipin synthase catalyzes the synthesis of cardiolipin by transferring a phosphatidyl group from a second CDP-diacylglycerol to PG. It requires a divalent metal cation cofactor.

Proteins:
Phosphatidate cytidylyltransferase (CdsA-RA, B6IDT4); BcDNA.GH07066 (mino, Q9Y137); 1-acyl-sn-glycerol-3-phosphate acyltransferase (Agpat1, Q9VYJ4); Glycerol-3-phosphate dehydrogenase [NAD(+)], cytoplasmic (Gpdh, Q9VML0); CDP-diacylglycerol--glycerol-3-phosphate 3-phosphatidyltransferase (PL D, Q9VE36); Phosphatidylglycerophosphatase and protein-tyrosine phosphatase 1 (PTPMT1, Q9VCI6); Probable cardiolipin synthase (CMP-forming) (CLS, Q9VBN4)

Metabolites:
CDP-DG(14:1(9Z)/18:1(11Z)); CDP-DG(18:1(11Z)/18:3(9Z,12Z,15Z)); CL(14:1(9Z)/18:1(11Z)/18:1(11Z)/18:3(9Z,12Z,15Z)); Coenzyme A; Cytidine monophosphate; Cytidine triphosphate; Dihydroxyacetone phosphate; Glycerol 3-phosphate; Hydrogen Ion; LPA(14:1(9Z)/0:0); Myristoleoyl-CoA; NAD; NADH; PA(14:1(9Z)/18:1(11Z)); PG(14:1(9Z)/18:1(11Z)); PGP(14:1(9Z)/18:1(11Z)); Phosphate; Pyrophosphate; Water; cis-Vaccenoyl-CoA

Steps:
1. NADH + Dihydroxyacetone phosphate + Hydrogen Ion => NAD + Glycerol 3-phosphate; enzyme: Glycerol-3-phosphate dehydrogenase [NAD(+)], cytoplasmic (Gpdh)
2. Myristoleoyl-CoA + Glycerol 3-phosphate => Coenzyme A + LPA(14:1(9Z)/0:0); enzyme: BcDNA.GH07066 (mino)
3. LPA(14:1(9Z)/0:0) + cis-Vaccenoyl-CoA => Coenzyme A + PA(14:1(9Z)/18:1(11Z)); enzyme: 1-acyl-sn-glycerol-3-phosphate acyltransferase (Agpat1)
4. Transport: PA(14:1(9Z)/18:1(11Z)) [Mitochondrial Outer Membrane] => PA(14:1(9Z)/18:1(11Z)) [Mitochondrial Inner Membrane]
5. Cytidine triphosphate + PA(14:1(9Z)/18:1(11Z)) => CDP-DG(14:1(9Z)/18:1(11Z)) + Pyrophosphate; enzyme: Phosphatidate cytidylyltransferase (CdsA-RA); EC 2.7.7.41
6. CDP-DG(14:1(9Z)/18:1(11Z)) + Glycerol 3-phosphate => Cytidine monophosphate + PGP(14:1(9Z)/18:1(11Z)); enzyme: CDP-diacylglycerol--glycerol-3-phosphate 3-phosphatidyltransferase (PL D); EC 2.7.8.5
7. PGP(14:1(9Z)/18:1(11Z)) + Water => PG(14:1(9Z)/18:1(11Z)) + Phosphate; enzyme: Phosphatidylglycerophosphatase and protein-tyrosine phosphatase 1 (PTPMT1)
8. PG(14:1(9Z)/18:1(11Z)) + CDP-DG(18:1(11Z)/18:3(9Z,12Z,15Z)) => Cytidine monophosphate + CL(14:1(9Z)/18:1(11Z)/18:1(11Z)/18:3(9Z,12Z,15Z)); enzyme: Probable cardiolipin synthase (CMP-forming) (CLS)

Linked pathways:
Glycolysis via Dihydroxyacetone phosphate